Treponema_bryantii_NK4A124_[TrebryNK4A124_FD]-draft (thh32/MiMiC2): L-arginine degradation I (arginase pathway)
Organism: Treponema bryantii NK4A124
5 reactions and 1 gene.

1. L-Arginine amidinohydrolase, EC 3.5.3.1
   H2O + L-Arginine -> Ornithine + Urea  (cytosol)
   Genes: scaffold00013_22155_21262

2. L-Ornithine:2-oxo-acid aminotransferase, EC 2.6.1.13
   2-Oxoglutarate + Ornithine <-> L-Glutamate + L-Glutamate5-semialdehyde  (cytosol)

3. Ornithine ketoacid aminotransferase, EC 2.6.1.13
   2-Oxoglutarate + N2-Succinyl-L-ornithine <-> L-Glutamate + N-Succinyl-L-glutamate 5-semialdehyde  (cytosol)

4. L-ornithine:2-oxoglutarate aminotransferase, EC 2.6.1.13
   2-Oxoglutarate + Ornithine -> H+ + H2O + L-Glutamate + 3,4-Dihydro-2H-Pyrrole-2-carboxylate  (cytosol)

5. L-ornithine:2-oxoglutarate aminotransferase, EC 2.6.1.13
   2-Oxoglutarate + Ornithine -> H+ + H2O + L-Glutamate + 1-Pyrroline-5-carboxylate  (cytosol)